A KEGG organism pathway
Organism: Rossellomorea sedimentorum (Prokaryotes > Bacteria > Bacilli > Rossellomorea)
The steps and any description are KEGG's general ones. This genome's genes are matched to them by orthology.
Only part of this genome's gene assignments is listed here. (part 4 of 4)

Further reactions:
* Deoxyguanosine <=> dGMP. dGMP + H2O <=> Deoxyguanosine + Orthophosphate (R01968, EC 3.1.3.5). Catalysed by 2',3'-cyclic-nucleotide 2'-phosphodiesterase / 3'-nucleotidase / 5'-nucleotidase: V1502_18485.
* Deoxyguanosine <=> Guanine. Deoxyguanosine + Orthophosphate <=> Guanine + 2-Deoxy-D-ribose 1-phosphate (R01969, EC 2.4.2.1). Catalysed by purine-nucleoside phosphorylase: deoD.
* Tetrahydrofolate <=> 10-Formyltetrahydrofolate. L-Methionyl-tRNA + 10-Formyltetrahydrofolate <=> Tetrahydrofolate + N-Formylmethionyl-tRNA (R03940, EC 2.1.2.9). Catalysed by methionyl-tRNA formyltransferase: fmt (V1502_07040).
* Tetrahydrofolate <=> 5,10-Methenyltetrahydrofolate. 5'-Phosphoribosylglycinamide + 5,10-Methenyltetrahydrofolate + H2O <=> 5'-Phosphoribosyl-N-formylglycinamide + Tetrahydrofolate (R04326, EC 2.1.2.2). Catalysed by phosphoribosylglycinamide formyltransferase 1: purN.
* Adenosine <=> Adenine. Adenosine + Orthophosphate <=> Adenine + alpha-D-Ribose 1-phosphate (R01561, EC 2.4.2.1). Catalysed by purine-nucleoside phosphorylase: deoD.
* dATP <=> dADP. dATP + Pyruvate <=> dADP + Phosphoenolpyruvate (R01138, EC 2.7.1.40). Catalysed by pyruvate kinase: pyk.
* dAMP <=> Deoxyadenosine. dAMP + H2O <=> Deoxyadenosine + Orthophosphate (R02088, EC 3.1.3.5). Catalysed by 2',3'-cyclic-nucleotide 2'-phosphodiesterase / 3'-nucleotidase / 5'-nucleotidase: V1502_18485.
* Deoxyadenosine <=> Adenine. Deoxyadenosine + Orthophosphate <=> Adenine + 2-Deoxy-D-ribose 1-phosphate (R02557, EC 2.4.2.1). Catalysed by purine-nucleoside phosphorylase: deoD.
* Hypoxanthine <=> Deoxyinosine. Deoxyinosine + Orthophosphate <=> Hypoxanthine + 2-Deoxy-D-ribose 1-phosphate (R02748, EC 2.4.2.1). Catalysed by purine-nucleoside phosphorylase: deoD.
* IMP <=> Hypoxanthine. IMP + Diphosphate <=> Hypoxanthine + 5-Phospho-alpha-D-ribose 1-diphosphate (R01132, EC 2.4.2.8). Catalysed by hypoxanthine phosphoribosyltransferase: hpt.
* IMP <=> GMP. IMP + Ammonia + NADP+ <=> GMP + NADPH + H+ (R01134, EC 1.7.1.7). Catalysed by GMP reductase: guaC (V1502_01090).
* Dimethylallyl diphosphate <=> tRNA containing 6-isopentenyladenosine. Dimethylallyl diphosphate + tRNA adenine <=> Diphosphate + tRNA containing 6-isopentenyladenosine (R01122, EC 2.5.1.75). Catalysed by tRNA dimethylallyltransferase: miaA (V1502_07765).
* D-Fructose 1-phosphate <=> D-Fructose 1,6-bisphosphate. ATP + D-Fructose 1-phosphate <=> ADP + D-Fructose 1,6-bisphosphate (R13203, EC 2.7.1.56). Catalysed by 1-phosphofructokinase: pfkB (V1502_09620).
* beta-D-Glucose <=> beta-D-Glucose 6-phosphate. ATP + beta-D-Glucose <=> ADP + beta-D-Glucose 6-phosphate (R01600, EC 2.7.1.2). Catalysed by glucokinase: V1502_14530.
* alpha-D-Glucose 6-phosphate <=> alpha-D-Glucose. Protein N(pi)-phospho-L-histidine + D-Glucose <=> Protein histidine + alpha-D-Glucose 6-phosphate (R02738, EC 2.7.1.199). Catalysed by glucose PTS system EIICBA or EIICB component: ptsG (V1502_01725).
* CMP <=> Cytidine. CMP + H2O <=> Cytidine + Orthophosphate (R00511, EC 3.1.3.5). Catalysed by 2',3'-cyclic-nucleotide 2'-phosphodiesterase / 3'-nucleotidase / 5'-nucleotidase: V1502_18485.
* CMP <=> Cytidine. ATP + Cytidine <=> ADP + CMP (R00513, EC 2.7.1.48). Catalysed by uridine kinase: udk (V1502_15075).
* CMP <=> Cytidine. UTP + Cytidine <=> UDP + CMP (R00516). Catalysed by uridine kinase: udk.
* CMP <=> Cytidine. GTP + Cytidine <=> GDP + CMP (R00517, EC 2.7.1.48). Catalysed by uridine kinase: udk.
* CMP <=> Cytidine. dATP + Cytidine <=> dADP + CMP (R01548). Catalysed by uridine kinase: udk.
* CMP <=> Cytidine. dGTP + Cytidine <=> dGDP + CMP (R02091). Catalysed by uridine kinase: udk.
* CMP <=> Cytidine. dCTP + Cytidine <=> dCDP + CMP (R02371). Catalysed by uridine kinase: udk.
* CMP <=> Cytidine. dUTP + Cytidine <=> dUDP + CMP (R02372). Catalysed by uridine kinase: udk.
* CDP <=> CMP. ATP + CMP <=> ADP + CDP (R00512, EC 2.7.4.25). Catalysed by CMP/dCMP kinase: cmk (V1502_13675).
* dUDP <=> dUMP. ATP + dUMP <=> ADP + dUDP (R02098, EC 2.7.4.9). Catalysed by dTMP kinase: tmk.
* L-Lysine <=> (3S)-3,6-Diaminohexanoate (R00461, EC 5.4.3.2). Catalysed by lysine 2,3-aminomutase: ablA (V1502_12995).
* D-Lysine <=> 6-Amino-2-oxohexanoate. D-Lysine + 2-Oxo acid <=> 6-Amino-2-oxohexanoate + D-Amino acid (R02851, EC 2.6.1.21). Catalysed by D-alanine transaminase: dat.
* L-Serine <=> 5,10-Methylenetetrahydromethanopterin. L-Serine + 5,6,7,8-Tetrahydromethanopterin <=> 5,10-Methylenetetrahydromethanopterin + Glycine + H2O (R09099, EC 2.1.2.1). Catalysed by glycine hydroxymethyltransferase: glyA.
* Uroporphyrinogen I <=> Coproporphyrinogen I. Uroporphyrinogen I <=> Coproporphyrinogen I + 4 CO2 (R04972, EC 4.1.1.37). Catalysed by uroporphyrinogen decarboxylase: hemE.
* Heme <=> Heme O. Heme + H2O + trans,trans-Farnesyl diphosphate <=> Heme O + Diphosphate (R07411, EC 2.5.1.141). Catalysed by heme o synthase: cyoE (V1502_06610).
* Hydroxyproline <=> L-1-Pyrroline-3-hydroxy-5-carboxylate. Hydroxyproline + NAD+ <=> L-1-Pyrroline-3-hydroxy-5-carboxylate + NADH + H+ (R03291, EC 1.5.1.2). Catalysed by pyrroline-5-carboxylate reductase: proC.
* Hydroxyproline <=> L-1-Pyrroline-3-hydroxy-5-carboxylate. Hydroxyproline + NADP+ <=> L-1-Pyrroline-3-hydroxy-5-carboxylate + NADPH + H+ (R03293, EC 1.5.1.2). Catalysed by pyrroline-5-carboxylate reductase: proC.
* alpha-D-Ribose 1-phosphate <=> D-Ribose 5-phosphate (R01057, EC 5.4.2.7). Catalysed by phosphopentomutase: deoB (V1502_13945).
* UMP <=> Uridine. UMP + H2O <=> Uridine + Orthophosphate (R00963, EC 3.1.3.5). Catalysed by 2',3'-cyclic-nucleotide 2'-phosphodiesterase / 3'-nucleotidase / 5'-nucleotidase: V1502_18485.
* UMP <=> Uracil. UMP + Diphosphate <=> Uracil + 5-Phospho-alpha-D-ribose 1-diphosphate (R00966, EC 2.4.2.9). Catalysed by uracil phosphoribosyltransferase: upp (V1502_19495); pyrimidine operon attenuation protein / uracil phosphoribosyltransferase: pyrR (V1502_06945).
* UMP <=> Uridine. UTP + Uridine <=> UDP + UMP (R00967). Catalysed by uridine kinase: udk.
* UMP <=> Uridine. GTP + Uridine <=> GDP + UMP (R00968, EC 2.7.1.48). Catalysed by uridine kinase: udk.
* UMP <=> Uridine. ITP + Uridine <=> IDP + UMP (R00970). Catalysed by uridine kinase: udk.
* UMP <=> Uridine. dGTP + Uridine <=> dGDP + UMP (R01880). Catalysed by uridine kinase: udk.
* UMP <=> Uridine. dTTP + Uridine <=> dTDP + UMP (R02097). Catalysed by uridine kinase: udk.
* UMP <=> Uridine. dCTP + Uridine <=> dCDP + UMP (R02327). Catalysed by uridine kinase: udk.
* UMP <=> Uridine. dUTP + Uridine <=> dUDP + UMP (R02332). Catalysed by uridine kinase: udk.
* Thiamin diphosphate <=> Thiamin monophosphate. Thiamin diphosphate + H2O <=> Thiamin monophosphate + Orthophosphate (R00615, EC 3.6.1.-). Catalysed by ribosome biogenesis GTPase / thiamine phosphate phosphatase: rsgA.
* Links Menaquinol and Menaquinone. 2 Menaquinol + Oxygen + n H+ <=> 2 Menaquinone + 2 H2O + n H+ (R09492, EC 7.1.1.5). Catalysed by cytochrome aa3-600 menaquinol oxidase subunit III: qoxC (V1502_05450); cytochrome aa3-600 menaquinol oxidase subunit IV: qoxD (V1502_05445).
* Menaquinone <=> Menaquinol. Menaquinone + H+ + NADH <=> Menaquinol + NAD+ (R02964, EC 1.6.5.2). Catalysed by NAD(P)H dehydrogenase (quinone): wrbA (V1502_04800).
* Links Ubiquinol and Ubiquinone. 2 Ubiquinol + Oxygen + 4 H+ <=> 2 Ubiquinone + 2 H2O + 4 H+ (R11325, EC 7.1.1.7). Catalysed by cytochrome bd ubiquinol oxidase subunit I: V1502_16655.
* meso-2,6-Diaminoheptanedioate <=> UDP-N-acetylmuramoyl-L-alanyl-gamma-D-glutamyl-meso-2,6-diaminopimelate. ATP + UDP-N-acetylmuramoyl-L-alanyl-D-glutamate + meso-2,6-Diaminoheptanedioate <=> ADP + Orthophosphate + UDP-N-acetylmuramoyl-L-alanyl-gamma-D-glutamyl-meso-2,6-diaminopimelate (R02788, EC 6.3.2.13). Catalysed by UDP-N-acetylmuramoyl-L-alanyl-D-glutamate--2,6-diaminopimelate ligase: V1502_06820.
* UDP-N-acetylmuramoyl-L-alanyl-gamma-D-glutamyl-meso-2,6-diaminopimelate <=> UDP-N-acetylmuramoyl-L-alanyl-D-glutamyl-6-carboxy-L-lysyl-D-alanyl-D-alanine. ATP + UDP-N-acetylmuramoyl-L-alanyl-gamma-D-glutamyl-meso-2,6-diaminopimelate + D-Alanyl-D-alanine <=> ADP + Orthophosphate + UDP-N-acetylmuramoyl-L-alanyl-D-glutamyl-6-carboxy-L-lysyl-D-alanyl-D-alanine (R04617, EC 6.3.2.10). Catalysed by UDP-N-acetylmuramoyl-tripeptide--D-alanyl-D-alanine ligase: V1502_01310.
* UDP-N-acetylmuramoyl-L-alanyl-D-glutamyl-6-carboxy-L-lysyl-D-alanyl-D-alanine <=> Undecaprenyl-diphospho-N-acetylmuramoyl-L-alanyl-D-glutamyl-meso-2,6-diaminopimeloyl-D-alanyl-D-alanine. UDP-N-acetylmuramoyl-L-alanyl-D-glutamyl-6-carboxy-L-lysyl-D-alanyl-D-alanine + di-trans,poly-cis-Undecaprenyl phosphate <=> UMP + Undecaprenyl-diphospho-N-acetylmuramoyl-L-alanyl-D-glutamyl-meso-2,6-diaminopimeloyl-D-alanyl-D-alanine (R05630, EC 2.7.8.13). Catalysed by phospho-N-acetylmuramoyl-pentapeptide-transferase: mraY (V1502_06830).
* Sucrose <=> D-Glucose + D-Fructose. Sucrose + H2O <=> D-Fructose + D-Glucose (R00801, EC 3.2.1.20). Catalysed by alpha-glucosidase: V1502_14870.
* (Indol-3-yl)acetamide <=> Indole-3-acetate. (Indol-3-yl)acetamide + H2O <=> Indole-3-acetate + Ammonia (R03096, EC 3.5.1.4). Catalysed by amidase: V1502_12600.
* L-Formylkynurenine <=> Formylanthranilate. L-Formylkynurenine + H2O <=> Formylanthranilate + L-Alanine (R03936, EC 3.7.1.3). Catalysed by kynureninase: kynU.
* Formylanthranilate <=> Anthranilate. Formylanthranilate + H2O <=> Formate + Anthranilate (R00988, EC 3.5.1.9). Catalysed by arylformamidase: kynB.
* Anthranilate <=> L-Kynurenine. L-Kynurenine + H2O <=> Anthranilate + L-Alanine (R00987, EC 3.7.1.3). Catalysed by kynureninase: kynU.
* 3-Hydroxyanthranilate <=> Cinnavalininate. 2 3-Hydroxyanthranilate + 4 Oxygen <=> Cinnavalininate + 2 Superoxide + 2 Hydrogen peroxide + 2 H+ (R02670, EC 1.11.1.21). Catalysed by catalase-peroxidase: katG.
* Nicotinate D-ribonucleotide <=> Nicotinate D-ribonucleoside. Nicotinate D-ribonucleotide + H2O <=> Nicotinate D-ribonucleoside + Orthophosphate (R03346, EC 3.1.3.5). Catalysed by 2',3'-cyclic-nucleotide 2'-phosphodiesterase / 3'-nucleotidase / 5'-nucleotidase: V1502_18485.
* Nicotinate D-ribonucleoside <=> Nicotinate. Nicotinate D-ribonucleoside + Orthophosphate <=> Nicotinate + alpha-D-Ribose 1-phosphate + H+ (R02295, EC 2.4.2.1). Catalysed by purine-nucleoside phosphorylase: deoD.
* dGDP <=> dGTP. dGTP + Pyruvate <=> dGDP + Phosphoenolpyruvate (R01858, EC 2.7.1.40). Catalysed by pyruvate kinase: pyk.
* dGDP <=> dGMP. ATP + dGMP <=> ADP + dGDP (R02090, EC 2.7.4.8). Catalysed by guanylate kinase: gmk.
* dCDP <=> dCMP. ATP + dCMP <=> ADP + dCDP (R01665, EC 2.7.4.25). Catalysed by CMP/dCMP kinase: cmk.
* L-Alanine <=> Pyruvate. L-Alanine + NAD+ + H2O <=> Pyruvate + Ammonia + NADH + H+ (R00396, EC 1.4.1.1). Catalysed by alanine dehydrogenase: ald (V1502_16000).
* L-Alanine <=> L-Aspartate. L-Aspartate <=> L-Alanine + CO2 (R00397, EC 4.1.1.12). Catalysed by aspartate 4-decarboxylase: aspD.
* L-Alanine <=> D-Alanine (R00401, EC 5.1.1.1). Catalysed by alanine racemase: alr (V1502_01360).
* 2,3-Dihydroxytoluene <=> 2-Hydroxy-6-keto-2,4-heptadienoate. 2,3-Dihydroxytoluene + Oxygen <=> 2-Hydroxy-6-keto-2,4-heptadienoate (R04089, EC 1.13.11.2). Catalysed by catechol 2,3-dioxygenase: V1502_02800.
* 4-Guanidinobutanamide <=> 4-Guanidinobutanoate. 4-Guanidinobutanamide + H2O <=> 4-Guanidinobutanoate + Ammonia (R03180, EC 3.5.1.4). Catalysed by amidase: V1502_12600.
* D-Arginine <=> 5-Guanidino-2-oxopentanoate. D-Arginine + 2-Oxo acid <=> 5-Guanidino-2-oxopentanoate + D-Amino acid (R02924, EC 2.6.1.21). Catalysed by D-alanine transaminase: dat.
* Indole <=> L-Tryptophan. L-Serine + Indole <=> L-Tryptophan + H2O (R00674, EC 4.2.1.20). Catalysed by tryptophan synthase alpha chain: trpA.
* D-Gluconic acid <=> 6-Phospho-D-gluconate. ATP + D-Gluconic acid <=> ADP + 6-Phospho-D-gluconate (R01737, EC 2.7.1.12). Catalysed by gluconokinase: gntK (V1502_18275).
* O-Phospho-L-serine <=> L-Cysteine. O-Phospho-L-serine + Hydrogen sulfide <=> L-Cysteine + Orthophosphate (R07274, EC 2.5.1.47). Catalysed by cysteine synthase: cysK.
* Thymidine <=> dTMP. dTMP + H2O <=> Thymidine + Orthophosphate (R01569, EC 3.1.3.5). Catalysed by 2',3'-cyclic-nucleotide 2'-phosphodiesterase / 3'-nucleotidase / 5'-nucleotidase: V1502_18485.
* 3-Hydroxypimeloyl-CoA <=> 3-Oxopimeloyl-CoA. 3-Hydroxypimeloyl-CoA + NAD+ <=> 3-Oxopimeloyl-CoA + NADH + H+ (R05305, EC 1.1.1.35). Catalysed by 3-hydroxyacyl-CoA dehydrogenase: V1502_17570.
* Starch <=> Dextrin. Starch <=> Dextrin + Maltose (R02112, EC 3.2.1.1). Catalysed by alpha-amylase: amyS (V1502_11110).
* Maltodextrin <=> Maltose. Maltodextrin + H2O <=> Maltose (R11262, EC 3.2.1.1). Catalysed by alpha-amylase: amyS.
* Maltose <=> D-Glucose. Maltose + H2O <=> 2 D-Glucose (R00028, EC 3.2.1.20). Catalysed by alpha-glucosidase: V1502_14870.
* N-Acylsphingosine <=> Glucosylceramide. Glucosylceramide + H2O <=> D-Glucose + N-Acylsphingosine (R01498, EC 3.2.1.45). Catalysed by glucosylceramidase: V1502_02890.
* Propanoate <=> Propanoyl-CoA. ATP + Propanoate + CoA <=> AMP + Diphosphate + Propanoyl-CoA (R00925, EC 6.2.1.1). Catalysed by acetyl-CoA synthetase: mbcS, acsA.
* D-Tagatose 6-phosphate <=> D-Tagatose 1,6-bisphosphate. D-Tagatose 6-phosphate + ATP <=> D-Tagatose 1,6-bisphosphate + ADP (R03236, EC 2.7.1.11). Catalysed by 6-phosphofructokinase 1: pfkA.
* D-Tagatose 6-phosphate <=> D-Tagatose 1,6-bisphosphate. CTP + D-Tagatose 6-phosphate <=> CDP + D-Tagatose 1,6-bisphosphate (R03237, EC 2.7.1.11). Catalysed by 6-phosphofructokinase 1: pfkA.
* D-Tagatose 6-phosphate <=> D-Tagatose 1,6-bisphosphate. UTP + D-Tagatose 6-phosphate <=> UDP + D-Tagatose 1,6-bisphosphate (R03238, EC 2.7.1.11). Catalysed by 6-phosphofructokinase 1: pfkA.
* D-Tagatose 6-phosphate <=> D-Tagatose 1,6-bisphosphate. ITP + D-Tagatose 6-phosphate <=> IDP + D-Tagatose 1,6-bisphosphate (R03239, EC 2.7.1.11). Catalysed by 6-phosphofructokinase 1: pfkA.
* 5-Hydroxy-N-formylkynurenine <=> 5-Hydroxykynurenine. 5-Hydroxy-N-formylkynurenine + H2O <=> 5-Hydroxykynurenine + Formate (R04911, EC 3.5.1.9). Catalysed by arylformamidase: kynB.
* 3'-Phosphoadenylyl sulfate <=> Adenylyl sulfate. 3'-Phosphoadenylyl sulfate + H2O <=> Adenylyl sulfate + Orthophosphate (R00508, EC 3.1.3.7). Catalysed by bifunctional oligoribonuclease and PAP phosphatase NrnA: V1502_15975.
* sn-Glycerol 3-phosphate <=> Glycerol. ATP + Glycerol <=> ADP + sn-Glycerol 3-phosphate (R00847, EC 2.7.1.30). Catalysed by glycerol kinase: glpK (V1502_07720).
* Diglucosyldiacylglycerol <=> Glycerophosphoglycoglycerolipid. Phosphatidylglycerol + Diglucosyldiacylglycerol <=> 1,2-Diacyl-sn-glycerol + Glycerophosphoglycoglycerolipid (R05081, EC 2.7.8.20). Catalysed by lipoteichoic acid synthase: V1502_08480.
* alpha-Kojibiosyldiacylglycerol <=> Glycerophosphoglycoglycerolipid. Phosphatidylglycerol + alpha-Kojibiosyldiacylglycerol <=> 1,2-Diacyl-sn-glycerol + Glycerophosphoglycoglycerolipid (R10849, EC 2.7.8.20). Catalysed by lipoteichoic acid synthase: V1502_08480.
* N-Acetyl-D-glucosamine 6-phosphate <=> D-Glucosamine 6-phosphate. N-Acetyl-D-glucosamine 6-phosphate + H2O <=> D-Glucosamine 6-phosphate + Acetate (R02059, EC 3.5.1.25). Catalysed by N-acetylglucosamine-6-phosphate deacetylase: nagA (V1502_10280).
* CDP-diacylglycerol <=> Phosphatidylglycerophosphate. CDP-diacylglycerol + sn-Glycerol 3-phosphate <=> CMP + Phosphatidylglycerophosphate (R01801, EC 2.7.8.5). Catalysed by CDP-diacylglycerol---glycerol-3-phosphate 3-phosphatidyltransferase: pgsA (V1502_07650).
* Cardiolipin <=> Phosphatidylglycerol. 2 Phosphatidylglycerol <=> Cardiolipin + Glycerol (R07390, EC 2.7.8.-). Catalysed by cardiolipin synthase A/B: cls (V1502_01185), cls (V1502_03920), cls (V1502_19665).
* D-Glucose 6-phosphate <=> D-Glucose. ATP + D-Glucose <=> ADP + D-Glucose 6-phosphate (R00299, EC 2.7.1.2). Catalysed by glucokinase: V1502_14530.
* D-Ornithine <=> 5-Amino-2-oxopentanoic acid. D-Ornithine + 2-Oxo acid <=> 5-Amino-2-oxopentanoic acid + D-Amino acid (R02459, EC 2.6.1.21). Catalysed by D-alanine transaminase: dat.
* Peptide <=> L-Proline. Peptide + H2O <=> L-Proline + Peptide (R00135, EC 3.4.11.5). Catalysed by proline iminopeptidase: V1502_02785.
* L-Asparagine <=> L-Aspartate. L-Asparagine + H2O <=> L-Aspartate + Ammonia (R00485, EC 3.5.1.1). Catalysed by L-asparaginase: V1502_13705.
* L-Asparagine <=> L-Aspartate. ATP + L-Aspartate + L-Glutamine + H2O <=> AMP + Diphosphate + L-Asparagine + L-Glutamate (R00578, EC 6.3.5.4). Catalysed by asparagine synthase (glutamine-hydrolysing): asnB (V1502_05660).
* ITP <=> IMP. ITP + H2O <=> IMP + Diphosphate (R00720, EC 3.6.1.66). Catalysed by XTP/dITP diphosphohydrolase: V1502_15615.
* ITP <=> IDP. ATP + IDP <=> ADP + ITP (R00722, EC 2.7.4.6). Catalysed by nucleoside-diphosphate kinase: ndk.
* Butanoylphosphate <=> Butanoyl-CoA. Butanoyl-CoA + Orthophosphate <=> CoA + Butanoylphosphate (R01174, EC 2.3.1.19). Catalysed by phosphate butyryltransferase: yqiS (V1502_14230).
* Acyl-[acyl-carrier protein] <=> trans-2,3-Dehydroacyl-[acyl-carrier protein]. Acyl-[acyl-carrier protein] + NADP+ <=> trans-2,3-Dehydroacyl-[acyl-carrier protein] + NADPH + H+ (R01404, EC 1.3.1.10, 1.3.1.104). Catalysed by enoyl-[acyl-carrier protein] reductase I: fabI; enoyl-[acyl-carrier protein] reductase III: fabL.
* Deoxycytidine <=> dCMP. dCMP + H2O <=> Deoxycytidine + Orthophosphate (R01664, EC 3.1.3.5). Catalysed by 2',3'-cyclic-nucleotide 2'-phosphodiesterase / 3'-nucleotidase / 5'-nucleotidase: V1502_18485.
* Butanoylphosphate <=> Butanoic acid. ATP + Butanoic acid <=> ADP + Butanoylphosphate (R01688, EC 2.7.2.7). Catalysed by butyrate kinase: buk (V1502_14220).
* O-Acetyl-L-homoserine <=> L-Homoserine. Acetyl-CoA + L-Homoserine <=> CoA + O-Acetyl-L-homoserine (R01776, EC 2.3.1.31). Catalysed by homoserine O-acetyltransferase/O-succinyltransferase: metX.
* Nicotinamide-beta-riboside <=> Nicotinamide. Nicotinamide-beta-riboside + Orthophosphate <=> Nicotinamide + alpha-D-Ribose 1-phosphate (R02294, EC 2.4.2.1). Catalysed by purine-nucleoside phosphorylase: deoD.
* Nicotinamide-beta-riboside <=> Nicotinamide D-ribonucleotide. Nicotinamide D-ribonucleotide + H2O <=> Nicotinamide-beta-riboside + Orthophosphate (R02323, EC 3.1.3.5). Catalysed by 2',3'-cyclic-nucleotide 2'-phosphodiesterase / 3'-nucleotidase / 5'-nucleotidase: V1502_18485.
* Deoxyuridine <=> dUMP. dUMP + H2O <=> Deoxyuridine + Orthophosphate (R02102, EC 3.1.3.5). Catalysed by 2',3'-cyclic-nucleotide 2'-phosphodiesterase / 3'-nucleotidase / 5'-nucleotidase: V1502_18485.
* Deoxyuridine <=> Uracil. Deoxyuridine + Orthophosphate <=> Uracil + 2-Deoxy-D-ribose 1-phosphate (R02484, EC 2.4.2.1). Catalysed by purine-nucleoside phosphorylase: deoD.
* 2-Deoxy-D-ribose 1-phosphate <=> 2-Deoxy-D-ribose 5-phosphate (R02749, EC 5.4.2.7). Catalysed by phosphopentomutase: deoB.
* 2-Deoxy-D-ribose 5-phosphate <=> D-Glyceraldehyde 3-phosphate. 2-Deoxy-D-ribose 5-phosphate <=> D-Glyceraldehyde 3-phosphate + Acetaldehyde (R01066, EC 4.1.2.4). Catalysed by deoxyribose-phosphate aldolase: deoC (V1502_14865).
* 3-Oxoacyl-[acyl-carrier protein] <=> (3R)-3-Hydroxyacyl-[acyl-carrier protein]. (3R)-3-Hydroxyacyl-[acyl-carrier protein] + NADP+ <=> 3-Oxoacyl-[acyl-carrier protein] + NADPH + H+ (R02767, EC 1.1.1.100). Catalysed by 3-oxoacyl-[acyl-carrier protein] reductase: ymfI, V1502_20110.
* UDP-N-acetylmuramoyl-L-alanine <=> UDP-N-acetylmuramoyl-L-alanyl-D-glutamate. ATP + UDP-N-acetylmuramoyl-L-alanine + D-Glutamate <=> ADP + Orthophosphate + UDP-N-acetylmuramoyl-L-alanyl-D-glutamate (R02783, EC 6.3.2.9). Catalysed by UDP-N-acetylmuramoylalanine--D-glutamate ligase: murD (V1502_06835).
* UDP-N-acetylmuramoyl-L-alanyl-gamma-D-glutamyl-L-lysine <=> UDPMurNAc(oyl-L-Ala-D-gamma-Glu-L-Lys-D-Ala-D-Ala). ATP + UDP-N-acetylmuramoyl-L-alanyl-gamma-D-glutamyl-L-lysine + D-Alanyl-D-alanine <=> ADP + Orthophosphate + UDPMurNAc(oyl-L-Ala-D-gamma-Glu-L-Lys-D-Ala-D-Ala) (R04573, EC 6.3.2.10). Catalysed by UDP-N-acetylmuramoyl-tripeptide--D-alanyl-D-alanine ligase: V1502_01310.
* UDPMurNAc(oyl-L-Ala-D-gamma-Glu-L-Lys-D-Ala-D-Ala) <=> MurAc(oyl-L-Ala-D-gamma-Glu-L-Lys-D-Ala-D-Ala)-diphospho-undecaprenol. UDPMurNAc(oyl-L-Ala-D-gamma-Glu-L-Lys-D-Ala-D-Ala) + di-trans,poly-cis-Undecaprenyl phosphate <=> UMP + MurAc(oyl-L-Ala-D-gamma-Glu-L-Lys-D-Ala-D-Ala)-diphospho-undecaprenol (R05629, EC 2.7.8.13). Catalysed by phospho-N-acetylmuramoyl-pentapeptide-transferase: mraY.
* XTP <=> Xanthosine 5'-phosphate. XTP + H2O <=> Xanthosine 5'-phosphate + Diphosphate (R02720, EC 3.6.1.66). Catalysed by XTP/dITP diphosphohydrolase: V1502_15615.
* Pantetheine <=> Pantetheine 4'-phosphate. ATP + Pantetheine <=> ADP + Pantetheine 4'-phosphate (R02971, EC 2.7.1.33). Catalysed by type II pantothenate kinase: coaW.
* 2',3'-Cyclic AMP <=> 3'-AMP. 2',3'-Cyclic AMP + H2O <=> 3'-AMP (R03537, EC 3.1.4.16). Catalysed by 2',3'-cyclic-nucleotide 2'-phosphodiesterase / 3'-nucleotidase / 5'-nucleotidase: V1502_18485.
* 3'-AMP <=> Adenosine. 3'-AMP + H2O <=> Adenosine + Orthophosphate (R01562, EC 3.1.3.6). Catalysed by 2',3'-cyclic-nucleotide 2'-phosphodiesterase / 3'-nucleotidase / 5'-nucleotidase: V1502_18485.
* 2',3'-Cyclic UMP <=> 3'-UMP. 2',3'-Cyclic UMP + H2O <=> 3'-UMP (R03538, EC 3.1.4.16). Catalysed by 2',3'-cyclic-nucleotide 2'-phosphodiesterase / 3'-nucleotidase / 5'-nucleotidase: V1502_18485.
* 3'-UMP <=> Uridine. 3'-UMP + H2O <=> Uridine + Orthophosphate (R01877, EC 3.1.3.6). Catalysed by 2',3'-cyclic-nucleotide 2'-phosphodiesterase / 3'-nucleotidase / 5'-nucleotidase: V1502_18485.
* Carbamate <=> Carbamoyl phosphate. ATP + Carbamate <=> ADP + Carbamoyl phosphate (R01395, EC 6.3.5.5). Catalysed by carbamoyl-phosphate synthase large subunit: carB.
* D-Allose 6-phosphate <=> D-Allulose 6-phosphate (R09030, EC 5.3.1.6). Catalysed by ribose 5-phosphate isomerase B: rpiB.
* Hydrogen selenide <=> Selenophosphoric acid. ATP + Hydrogen selenide + H2O <=> AMP + Selenophosphoric acid + Orthophosphate (R03595, EC 2.7.9.3). Catalysed by selenide, water dikinase: selD (V1502_11735).
* Selenophosphoric acid <=> L-Selenocysteinyl-tRNA(Sec). L-Seryl-tRNA(Sec) + Selenophosphoric acid <=> L-Selenocysteinyl-tRNA(Sec) + Orthophosphate (R08219, EC 2.9.1.1). Catalysed by L-seryl-tRNA(Ser) seleniumtransferase: selA (V1502_09015).
* Phylloquinone <=> Phylloquinol. Phylloquinone + NADH + H+ <=> Phylloquinol + NAD+ (R03816, EC 1.6.5.2). Catalysed by NAD(P)H dehydrogenase (quinone): wrbA.
* Glutaminyl-tRNA <=> L-Glutamyl-tRNA(Gln). Glutaminyl-tRNA + L-Glutamate + Orthophosphate + ADP <=> L-Glutamyl-tRNA(Gln) + L-Glutamine + ATP + H2O (R03905, EC 6.3.5.7). Catalysed by aspartyl-tRNA(Asn)/glutamyl-tRNA(Gln) amidotransferase subunit B: gatB (V1502_01965); aspartyl-tRNA(Asn)/glutamyl-tRNA(Gln) amidotransferase subunit C: gatC (V1502_01955).
* L-Glutamyl-tRNA(Gln) <=> L-Glutamate. ATP + L-Glutamate + tRNA(Gln) <=> AMP + Diphosphate + L-Glutamyl-tRNA(Gln) (R03651, EC 6.1.1.24). Catalysed by nondiscriminating glutamyl-tRNA synthetase: gltX.
* 2',3'-Cyclic CMP <=> 3'-CMP. 2',3'-Cyclic CMP + H2O <=> 3'-CMP (R03929, EC 3.1.4.16). Catalysed by 2',3'-cyclic-nucleotide 2'-phosphodiesterase / 3'-nucleotidase / 5'-nucleotidase: V1502_18485.
* 3'-CMP <=> Cytidine. 3'-CMP + H2O <=> Cytidine + Orthophosphate (R02370, EC 3.1.3.6). Catalysed by 2',3'-cyclic-nucleotide 2'-phosphodiesterase / 3'-nucleotidase / 5'-nucleotidase: V1502_18485.
* 2',3'-Cyclic GMP <=> Guanosine 3'-phosphate. 2',3'-Cyclic GMP + H2O <=> Guanosine 3'-phosphate (R05135, EC 3.1.4.16). Catalysed by 2',3'-cyclic-nucleotide 2'-phosphodiesterase / 3'-nucleotidase / 5'-nucleotidase: V1502_18485.
* Guanosine 3'-phosphate <=> Guanosine. Guanosine 3'-phosphate + H2O <=> Guanosine + Orthophosphate (R02148, EC 3.1.3.6). Catalysed by 2',3'-cyclic-nucleotide 2'-phosphodiesterase / 3'-nucleotidase / 5'-nucleotidase: V1502_18485.
* 4-Chlorocatechol <=> 5-Chloro-2-hydroxymuconic semialdehyde. 4-Chlorocatechol + Oxygen <=> 5-Chloro-2-hydroxymuconic semialdehyde (R05406, EC 1.13.11.2). Catalysed by catechol 2,3-dioxygenase: V1502_02800.
* L-Allothreonine <=> Glycine. L-Allothreonine <=> Glycine + Acetaldehyde (R06171, EC 4.1.2.48). Catalysed by threonine aldolase: ltaE.
* Acyl-[acyl-carrier protein] <=> Acyl phosphate. Acyl-[acyl-carrier protein] + Orthophosphate <=> Acyl phosphate + Acyl-carrier protein (R12240, EC 2.3.1.274). Catalysed by phosphate acyltransferase: plsX (V1502_07120).
* Acyl-[acyl-carrier protein] + Malonyl-[acyl-carrier protein] <=> 3-Oxoacyl-[acyl-carrier protein] + CO2 + Acyl-carrier protein (R02768, EC 2.3.1.179). Catalysed by 3-oxoacyl-[acyl-carrier-protein] synthase II: fabF.

Other genes on the map:
* atpB (V1502_19475): F-type H+-transporting ATPase subunit a [K02108]
* atpE (V1502_19470): F-type H+-transporting ATPase subunit c [K02110]
* atpA (V1502_19455): F-type H+/Na+-transporting ATPase subunit alpha [K02111; EC 7.1.2.2, 7.2.2.1]
* ctaD (V1502_06620): cytochrome c oxidase subunit I [K02274; EC 7.1.1.9]
* ctaF (V1502_06630): cytochrome c oxidase subunit IV [K02277; EC 7.1.1.9]
* qcrB (V1502_13525): quinol---cytochrome c reductase cytochrome b subunit, bacillus type [K03887; EC 7.1.1.8]
* V1502_00085: D-alanyl-D-alanine carboxypeptidase family protein [K07258; EC 3.4.16.4]

The pathway described above: Metabolic pathways - Rossellomorea sedimentorum
KEGG pathway rsj01100

Modules complete in this genome:
* Cysteine biosynthesis, serine => cysteine (M00021)
* Shikimate pathway, phosphoenolpyruvate + erythrose-4P => chorismate (M00022)
* Tryptophan biosynthesis, chorismate => tryptophan (M00023)
* Riboflavin biosynthesis, plants and bacteria, GTP => riboflavin/FMN/FAD (M00125)
* C10-C20 isoprenoid biosynthesis, bacteria (M00364)
* Histidine biosynthesis, PRPP => histidine (M00026)
* De novo purine biosynthesis, PRPP + glutamine => IMP (M00048)
* Adenine ribonucleotide biosynthesis, IMP => ADP,ATP (M00049)
* Methionine salvage pathway (M00034)
* Histidine degradation, histidine => N-formiminoglutamate => glutamate (M00045)
* Citrate cycle, first carbon oxidation, oxaloacetate => 2-oxoglutarate (M00010)
* Citrate cycle, second carbon oxidation, 2-oxoglutarate => oxaloacetate (M00011)
* Glyoxylate cycle (M00012)
* Glycolysis, core module involving three-carbon compounds (M00002)
* Gluconeogenesis, oxaloacetate => fructose-6P (M00003)
* Glycolysis (Embden-Meyerhof pathway), glucose => pyruvate (M00001)
* Menaquinone biosynthesis, chorismate (+ polyprenyl-PP) => menaquinol (M00116)
* Lysine biosynthesis, acetyl-DAP pathway, aspartate => lysine (M00525)
* Pentose phosphate pathway, non-oxidative phase, fructose-6P => ribose-5P (M00007)
* Proline biosynthesis, glutamate => proline (M00015)
* Coenzyme A biosynthesis, pantothenate => CoA (M00120)
* C5 isoprenoid biosynthesis, non-mevalonate pathway (M00096)
* Cytochrome bc1 complex respiratory unit (M00151)
* Cytochrome c oxidase, prokaryotes (M00155)
* UDP-Glc biosynthesis, Glc => UDP-Glc (M00549)
* Cytochrome aa3-600 menaquinol oxidase (M00416)
* F-type ATPase, prokaryotes and chloroplasts (M00157)
* Phosphate acetyltransferase-acetate kinase pathway, acetyl-CoA => acetate (M00579)
* Fatty acid biosynthesis, elongation (M00083)
* beta-Oxidation (M00087)
* dTDP-L-Rha biosynthesis, Glc-1P => dTDP-L-Rha (M00793)
* Glycogen biosynthesis, glucose-1P => glycogen/starch (M00854)
* Lipoic acid biosynthesis, animals and bacteria, octanoyl-ACP => dihydrolipoyl-H => dihydrolipoyl-E2 (M00883)
* Proline metabolism (M00972)
* UDP-GlcNAc biosynthesis, prokaryotes, Fru-6P => UDP-GlcNAc (M00909)
* Pyridoxal phosphate biosynthesis, R5P + glyceraldehyde-3P + glutamine => pyridoxal-P (M00916)
* Thiamine salvage pathway, HMP/HET => TMP (M00899)
* UDP-MurNAc biosynthesis, Fru-6P => UDP-MurNAc (M00995)
* PreQ1 biosynthesis, GTP => 7-Aminomethyl-7-deazaguanine (M00988)
